One subsystem of Clostridium_sp_M62 (aitorres2/Analysis-of-Metabolic-Interactions-in-a-Synthetic-Consortium-Including-Butyrogenic-Gut-Microbes), a genome-scale metabolic model of an organism or community that the file does not name: 39 reactions and 4 genes.

1. (3R)-3-Hydroxybutanoyl-[acyl-carrier-protein] hydro-lyase, EC 4.2.1.59, 4.2.1.58, 4.2.1.60, 4.2.1.61
   (R)-3-Hydroxybutanoyl-[acyl-carrier protein] => H2O + But-2-enoyl-[acyl-carrier protein]  (cytosol)
   Genes: contig_26_32013_31597

2. 3-hydroxyacyl-[acyl-carrier-protein] dehydratase (n-C4:0), EC 4.2.1.59, 4.2.1.58, 4.2.1.60, 4.2.1.61
   (R)-3-Hydroxyacyl-[acyl-carrier protein] <=> H2O + But-2-enoyl-[acyl-carrier protein]  (cytosol)
   Genes: contig_26_32013_31597

3. (3R)-3-Hydroxybutanoyl-[acyl-carrier-protein] hydro-lyase, EC 2.3.1.85, 2.3.1.86
   D-3-Hydroxyhexanoyl-[acp] <=> H2O + (2E)-Hexenoyl-[acp]  (cytosol)
   Genes: contig_4_61564_60812 or contig_26_32013_31597

4. Hexanoyl-[acyl-carrier protein]:oxoacyl- and enoyl-reducing and thioester-hydrolysing), EC 2.3.1.86, 2.3.1.85
   H+ + NADPH + (2E)-Hexenoyl-[acp] => NADP + Hexanoyl-ACP  (cytosol)
   Genes: contig_4_61564_60812

5. hexanoyl-[acyl-carrier protein]:malonyl-[acyl-carrier-protein] C-acyltransferase (decarboxylating), EC 2.3.1.179, 2.3.1.41
   H+ + Hexanoyl-ACP + Malonyl-acyl-carrierprotein- => CO2 + 3-oxooctanoyl-acp + ACP  (cytosol)
   Genes: contig_4_61564_60812 or contig_26_33839_32622 or contig_26_38106_37153

6. (3R)-3-Hydroxypalmitoyl-[acyl-carrier-protein] hydro-lyase, EC 2.3.1.85, 2.3.1.86
   R-3-hydroxypalmitoyl-acyl-carrierprotein- <=> H2O + (2E)-Hexadecenoyl-[acp]  (cytosol)
   Genes: contig_4_61564_60812 or contig_26_32013_31597

7. Hexadecanoyl-[acyl-carrier protein:malonyl-CoA C-acyltransferase(decarboxylating, oxoacyl- and enoyl-reducing and thioester-hydrolysing), EC 2.3.1.86, 2.3.1.85
   H+ + NADPH + (2E)-Hexadecenoyl-[acp] => NADP + hexadecanoyl-acp  (cytosol)
   Genes: contig_4_61564_60812

8. trans hexadecenoyl-[acp] reductase (NADPH, B-specific), EC 1.3.1.10, 1.3.1.104, 1.3.1.39
   H+ + NADPH + (2E)-Hexadecenoyl-[acp] <=> NADP + Palmitoyl-ACP  (cytosol)

9. 3-oxoacyl-[acyl-carrier-protein] synthase (n-C18:0), EC 2.3.1.179, 2.3.1.41
   H+ + Malonyl-acyl-carrierprotein- + Palmitoyl-ACP => CO2 + ACP + 3-Oxooctadecanoyl-[acyl-carrier protein]  (cytosol)
   Genes: contig_26_33839_32622

10. (3R)-3-Hydroxybutanoyl-[acyl-carrier-protein] hydro-lyase, EC 2.3.1.85, 2.3.1.86
   (R)-3-Hydroxydecanoyl-[acyl-carrier protein] <=> H2O + (2E)-Decenoyl-[acp]  (cytosol)
   Genes: contig_4_61564_60812 or contig_26_32013_31597

11. Decanoyl-[acyl-carrier protein]:malonyl-CoA C-acyltransferase(decarboxylating, oxoacyl- and enoyl-reducing and thioester-hydrolysing), EC 2.3.1.86, 2.3.1.85
   H+ + NADPH + (2E)-Decenoyl-[acp] => NADP + Decanoyl-ACP  (cytosol)
   Genes: contig_4_61564_60812

12. Decanoyl-[acyl-carrier protein]:malonyl-[acyl-carrier-protein] C-acyltransferase (decarboxylating), EC 2.3.1.179, 2.3.1.41
   H+ + Decanoyl-ACP + Malonyl-acyl-carrierprotein- => CO2 + 3-oxododecanoyl-acp + ACP  (cytosol)
   Genes: contig_4_61564_60812 or contig_26_33839_32622 or contig_26_38106_37153

13. (3R)-3-Hydroxybutanoyl-[acyl-carrier-protein] hydro-lyase, EC 2.3.1.85, 2.3.1.86
   (R)-3-Hydroxyoctanoyl-[acyl-carrier protein] => H2O + (2E)-Octenoyl-[acp]  (cytosol)
   Genes: contig_4_61564_60812 or contig_26_32013_31597

14. Octanoyl-[acyl-carrier protein]:malonyl-CoA C-acyltransferase(decarboxylating, oxoacyl- and enoyl-reducing and thioester-hydrolysing), EC 2.3.1.86, 2.3.1.85
   H+ + NADPH + (2E)-Octenoyl-[acp] => NADP + Octanoyl-ACP  (cytosol)
   Genes: contig_4_61564_60812

15. Octanoyl-[acyl-carrier protein]:malonyl-[acyl-carrier-protein] C-acyltransferase (decarboxylating), EC 2.3.1.179, 2.3.1.41
   H+ + Octanoyl-ACP + Malonyl-acyl-carrierprotein- => CO2 + 3-oxodecanoyl-acp + ACP  (cytosol)
   Genes: contig_4_61564_60812 or contig_26_33839_32622 or contig_26_38106_37153

16. (3R)-3-Hydroxypalmitoyl-[acyl-carrier-protein] hydro-lyase, EC 2.3.1.85, 2.3.1.86
   HMA <=> H2O + (2E)-Tetradecenoyl-[acp]  (cytosol)
   Genes: contig_4_61564_60812 or contig_26_32013_31597

17. Tetradecanoyl-[acyl-carrier protein]:malonyl-CoA C-acyltransferase(decarboxylating, oxoacyl- and enoyl-reducing and thioester-hydrolysing), EC 2.3.1.86, 2.3.1.85
   H+ + NADPH + (2E)-Tetradecenoyl-[acp] => NADP + Myristoyl-ACP  (cytosol)
   Genes: contig_4_61564_60812

18. Tetradecanoyl-[acyl-carrier protein]:malonyl-[acyl-carrier-protein] C-acyltransferase (decarboxylating), EC 2.3.1.179, 2.3.1.41
   H+ + Myristoyl-ACP + Malonyl-acyl-carrierprotein- => CO2 + 3-oxohexadecanoyl-acp + ACP  (cytosol)
   Genes: contig_4_61564_60812 or contig_26_33839_32622 or contig_26_38106_37153

19. butyryl-[acyl-carrier protein]:malonyl-[acyl-carrier-protein] C-acyltransferase (decarboxylating), EC 2.3.1.179, 2.3.1.41
   H+ + Butyryl-ACP + Malonyl-acyl-carrierprotein- => CO2 + 3-Oxohexanoyl-[acp] + ACP  (cytosol)
   Genes: contig_4_61564_60812 or contig_26_33839_32622 or contig_26_38106_37153

20. Dodecanoyl-[acyl-carrier protein]: malonyl-CoA C-acyltransferase(decarboxylating, oxoacyl- and enoyl-reducing and thioester-hydrolysing), EC 2.3.1.86, 2.3.1.85
   H+ + NADPH + (2E)-Dodecenoyl-[acp] => NADP + Dodecanoyl-ACP  (cytosol)
   Genes: contig_4_61564_60812

21. dodecanoyl-[acyl-carrier-protein]:malonyl-[acyl-carrier-protein] C-acyltransferase (decarboxylating), EC 2.3.1.179, 2.3.1.41
   H+ + Dodecanoyl-ACP + Malonyl-acyl-carrierprotein- => CO2 + 3-oxotetradecanoyl-acp + ACP  (cytosol)
   Genes: contig_4_61564_60812 or contig_26_33839_32622 or contig_26_38106_37153

22. Acyl-[acyl-carrier protein]:NADP+ oxidoreductase (A-specific), EC 1.3.1.10, 1.3.1.104, 1.3.1.39
   H+ + NADPH + trans-2,3-Dehydroacyl-[acyl-carrier protein] => NADP + Acyl-[acyl-carrier protein]  (cytosol)

23. (3R)-3-Hydroxypalmitoyl-[acyl-carrier protein] hydro-lyase, EC 4.2.1.59, 4.2.1.58, 4.2.1.60, 4.2.1.61
   R-3-hydroxypalmitoyl-acyl-carrierprotein- <=> H2O + 2-Hexadecenoyl-[acyl-carrier protein]  (cytosol)
   Genes: contig_26_32013_31597

24. 3-hydroxyacyl-[acyl-carrier-protein] dehydratase (n-C12:1), EC 4.2.1.59, 4.2.1.58, 4.2.1.60, 4.2.1.61
   (R)-3-hydroxy-cis-dodec-5-enoyl-[acyl-carrier protein] => H2O + trans-3-cis-5-dodecenoyl-[acyl-carrier protein]  (cytosol)
   Genes: contig_26_32013_31597

25. 3-hydroxyacyl-[acyl-carrier-protein] dehydratase (n-C14:1), EC 4.2.1.59, 4.2.1.58, 4.2.1.60, 4.2.1.61
   (R)-3-hydroxy-cis-myristol-7-eoyl-[acyl-carrier protein] => H2O + trans-3-cis-7-myristoleoyl-[acyl-carrier protein]  (cytosol)
   Genes: contig_26_32013_31597

26. 3-hydroxyacyl-[acyl-carrier-protein] dehydratase (n-C16:1), EC 4.2.1.59, 4.2.1.58, 4.2.1.60, 4.2.1.61
   (R)-3-hydroxy-cis-palm-9-eoyl-[acyl-carrier protein] => H2O + trans-3-cis-9-palmitoleoyl-[acyl-carrier protein]  (cytosol)
   Genes: contig_26_32013_31597

27. 3-hydroxyacyl-[acyl-carrier-protein] dehydratase (n-C18:0), EC 4.2.1.59, 4.2.1.58, 4.2.1.60, 4.2.1.61
   R-3-Hydroxyoctadecanoyl-acyl-carrierprotein- => H2O + trans-octadec-2-enoyl-[acyl-carrier protein]  (cytosol)
   Genes: contig_26_32013_31597

28. 3-hydroxyacyl-[acyl-carrier-protein] dehydratase (n-C18:1), EC 4.2.1.59, 4.2.1.58, 4.2.1.60, 4.2.1.61
   (R)-3-hydroxy-cis-vacc-11-enoyl-[acyl-carrier protein] => H2O + trans-3-cis-11-vacceoyl-[acyl-carrier protein]  (cytosol)
   Genes: contig_26_32013_31597

29. 3-oxoacyl-[acyl-carrier-protein] synthase (n-C12:1), EC 2.3.1.179, 2.3.1.41
   H+ + Malonyl-acyl-carrierprotein- + cis-dec-3-enoyl-[acyl-carrier protein] => CO2 + ACP + 3-oxo-cis-dodec-5-enoyl-[acyl-carrier protein]  (cytosol)
   Genes: contig_26_33839_32622

30. 3-oxoacyl-[acyl-carrier-protein] synthase (n-C14:1), EC 2.3.1.179, 2.3.1.41
   H+ + Malonyl-acyl-carrierprotein- + cis-dodec-5-enoyl-[acyl-carrier protein] => CO2 + ACP + 3-oxo-cis-myristol-7-eoyl-[acyl-carrier protein]  (cytosol)
   Genes: contig_26_33839_32622

31. 3-oxoacyl-[acyl-carrier-protein] synthase (n-C16:1), EC 2.3.1.179, 2.3.1.41
   H+ + Malonyl-acyl-carrierprotein- + Tetradecenoyl-ACP => CO2 + ACP + 3-oxo-cis-palm-9-eoyl-[acyl-carrier protein]  (cytosol)
   Genes: contig_26_33839_32622

32. 3-oxoacyl-[acyl-carrier-protein] synthase (n-C18:1), EC 2.3.1.179, 2.3.1.41
   H+ + Malonyl-acyl-carrierprotein- + Hexadecenoyl-ACP => CO2 + ACP + 3-oxo-cis-vacc-11-enoyl-[acyl-carrier protein]  (cytosol)
   Genes: contig_26_33839_32622

33. b-ketoacyl synthetase (Iso-C14:0), EC 2.3.1.179, 2.3.1.41
   12 H+ + 8 NADPH + 4 Malonyl-acyl-carrierprotein- + Iso-C6:0 ACP => 4 H2O + 4 CO2 + 8 NADP + 4 ACP + Iso-C14:0 ACP  (cytosol)
   Genes: contig_26_33839_32622

34. b-ketoacyl synthetase (Iso-C15:0), EC 2.3.1.179, 2.3.1.41
   12 H+ + 8 NADPH + 4 Malonyl-acyl-carrierprotein- + Iso-C7:0 ACP => 4 H2O + 4 CO2 + 8 NADP + 4 ACP + iso-C15:0 ACP  (cytosol)
   Genes: contig_26_33839_32622

35. b-ketoacyl synthetase (C15:0), EC 2.3.1.179, 2.3.1.41
   15 H+ + 10 NADPH + 5 Malonyl-acyl-carrierprotein- + Fatty Acid (n-C5:0 ACP) => 5 H2O + 5 CO2 + 10 NADP + 5 ACP + pentadecanoyl-ACP (n-C15:0ACP)  (cytosol)
   Genes: contig_26_33839_32622

36. b-ketoacyl synthetase (Iso-C16:0), EC 2.3.1.179, 2.3.1.41
   15 H+ + 10 NADPH + 5 Malonyl-acyl-carrierprotein- + Iso-C6:0 ACP => 5 H2O + 5 CO2 + 10 NADP + 5 ACP + Iso-C16:0 ACP  (cytosol)
   Genes: contig_26_33839_32622

37. b-ketoacyl synthetase (C17:0), EC 2.3.1.179, 2.3.1.41
   18 H+ + 12 NADPH + 6 Malonyl-acyl-carrierprotein- + Fatty Acid (n-C5:0 ACP) => 6 H2O + 6 CO2 + 12 NADP + 6 ACP + heptadecanoyl-ACP (n-C17:0ACP)  (cytosol)
   Genes: contig_26_33839_32622

38. MALONYL-ACPDECARBOX-RXN, EC 2.3.1.179, 2.3.1.41
   H+ + Malonyl-acyl-carrierprotein- => CO2 + Acetyl-ACP  (cytosol)
   Genes: contig_26_33839_32622

39. Acyl-[acyl-carrier-protein]:malonyl-[acyl-carrier-protein] C-acyltransferase (decarboxylating), EC 2.3.1.179, 2.3.1.41
   H+ + Malonyl-acyl-carrierprotein- + Acetyl-ACP => CO2 + Acetoacetyl-ACP + ACP  (cytosol)
   Genes: contig_4_61564_60812 or contig_26_33839_32622 or contig_26_38106_37153

Subsystem: octanoyl-[acyl-carrier protein] biosynthesis (mitochondria, yeast)